One subsystem of AGORA 1.03 Oribacterium sinus F0268, a genome-scale metabolic model of Oribacterium sinus F0268: 25 reactions and 30 genes.

1. alcohol dehydrogenase (ethanol), EC 1.1.1.1, 1.1.1.71
   ethanol + NAD+ <-> acetaldehyde + H+ + NADH  (cytosol)
   Genes: g.2530.peg.242 or g.2530.peg.242

2. Aldehyde Dehydrogenase (Acetaldehyde, NAD), EC 1.2.1.3, 1.2.1.5
   acetaldehyde + H2O + NAD+ -> acetate + 2 H+ + NADH  (cytosol)
   Genes: g.2530.peg.2123

3. Enolase, EC 4.2.1.11
   D-Glycerate 2-phosphate <-> H2O + Phosphoenolpyruvate  (cytosol)
   Genes: 585501.3.peg.1650

4. Pyruvate Kinase, EC 2.7.1.40
   ADP + H+ + Phosphoenolpyruvate -> ATP + pyruvate  (cytosol)
   Genes: g.2530.peg.1219

5. L-Lactate Dehydrogenase, EC 1.1.1.27
   (S)-lactate + NAD+ <-> H+ + NADH + pyruvate  (cytosol)
   Genes: g.2530.peg.2157 or g.2530.peg.2157

6. Pyruvate,phosphate dikinase., EC 2.7.9.1
   ATP + phosphate + pyruvate -> AMP + H+ + Phosphoenolpyruvate + Diphosphate  (cytosol)
   Genes: g.2530.peg.765

7. fructose-1-phosphate kinase, EC 2.7.1.56
   ATP + D-Fructose 1-phosphate -> ADP + D-Fructose 1,6-bisphosphate + H+  (cytosol)
   Genes: 585501.3.peg.1482

8. Fructose-Bisphosphate Aldolase, EC 4.1.2.13
   D-Fructose 1,6-bisphosphate <-> Dihydroxyacetone phosphate + Glyceraldehyde 3-phosphate  (cytosol)
   Genes: 585501.3.peg.1481 or 585501.3.peg.30

9. Triose-Phosphate Isomerase, EC 5.3.1.1
   Dihydroxyacetone phosphate <-> Glyceraldehyde 3-phosphate  (cytosol)
   Genes: 585501.3.peg.44

10. Glyceraldehyde-3-Phosphate Dehydrogenase, EC 1.2.1.12, 1.2.1.59
   Glyceraldehyde 3-phosphate + NAD+ + phosphate <-> 3-Phospho-D-glyceroyl phosphate + H+ + NADH  (cytosol)
   Genes: 585501.3.peg.42

11. Diphosphoglyceromutase, EC 5.4.2.4
   3-Phospho-D-glyceroyl phosphate <-> 2,3-bisphosphonato-D-glycerate(5-) + H+  (cytosol)
   Genes: g.2530.peg.1652

12. Phosphoglycerate Kinase, EC 2.7.2.3
   3-Phospho-D-glycerate + ATP <-> 3-Phospho-D-glyceroyl phosphate + ADP  (cytosol)
   Genes: 585501.3.peg.43

13. Fructose-Bisphosphatase, EC 3.1.3.11
   D-Fructose 1,6-bisphosphate + H2O -> D-Fructose 6-phosphate + phosphate  (cytosol)
   Genes: 585501.3.peg.202

14. beta-D-Glucose 6-phosphate ketol-isomerase, EC 5.3.1.9
   beta-D-glucose 6-phosphate <-> D-Fructose 6-phosphate  (cytosol)
   Genes: g.2530.peg.1901

15. Phosphofructokinase, EC 2.7.1.11
   ATP + D-Fructose 6-phosphate -> ADP + D-Fructose 1,6-bisphosphate + H+  (cytosol)
   Genes: 585501.3.peg.1503 or 585501.3.peg.2289

16. Pyrophosphate--fructose 6-phosphate 1-phosphotransferase, beta subunit (EC 2.7.1.90)
   D-Fructose 6-phosphate + Diphosphate -> D-Fructose 1,6-bisphosphate + H+ + phosphate  (cytosol)
   Genes: 585501.3.peg.1447

17. Glucose-6-Phosphate Isomerase, EC 5.3.1.9
   D-Glucose 6-phosphate <-> D-Fructose 6-phosphate  (cytosol)
   Genes: 585501.3.peg.609

18. glucose-1-phosphate adenylyltransferase, EC 2.7.7.27
   ATP + D-Glucose 1-phosphate + H+ -> ADP alpha-D-glucoside(2-) + Diphosphate  (cytosol)
   Genes: (g.2530.peg.1699 or g.2530.peg.1732) and unknown gene

19. Hexokinase (D-Glucose:ATP), EC 2.7.1.1, 2.7.1.2
   ATP + D-glucose -> ADP + D-Glucose 6-phosphate + H+  (cytosol)
   Genes: 585501.3.peg.772

20. alpha-D-Glucose 6-phosphate ketol-isomerase, EC 5.1.3.15, 5.3.1.9
   D-Glucose 6-phosphate <-> beta-D-glucose 6-phosphate  (cytosol)
   Genes: g.2530.peg.1901

21. Phosphoglucomutase, EC 5.4.2.2, 5.4.2.5, 5.4.2.8
   D-Glucose 1-phosphate <-> D-Glucose 6-phosphate  (cytosol)

22. ATPD-glucose 6-phosphotransferase
   ATP + beta D-glucose -> ADP + beta-D-glucose 6-phosphate + H+  (cytosol)
   Genes: g.2530.peg.2170

23. pyruvate dehydrogenase (dihydrolipoamide dehydrogenase)
   dihydrolipoamide + NAD+ -> H+ + lipoamide + NADH  (cytosol)
   Genes: g.2530.peg.1043 or g.2530.peg.2235

24. Phosphofructokinase, EC 2.7.1.11, 2.7.1.144, 2.7.1.56
   ATP + D-Tagatose 6-phosphate -> ADP + H+ + D-Tagatose 1,6-biphosphate  (cytosol)
   Genes: (unknown gene and g.2530.peg.288) or (g.2530.peg.1478 or g.2530.peg.14) or g.2530.peg.1026

25. Phosphoglycerate Mutase, EC 5.4.2.1, 5.4.2.11, 5.4.2.12
   D-Glycerate 2-phosphate <-> 3-Phospho-D-glycerate  (cytosol)
   Genes: 585501.3.peg.1874

Genes: g.2530.peg.242, g.2530.peg.2123, g.2530.peg.1652, 585501.3.peg.1650, 585501.3.peg.1481, 585501.3.peg.30, 585501.3.peg.202, 585501.3.peg.1482, g.2530.peg.1901, 585501.3.peg.42, g.2530.peg.1699, g.2530.peg.1732, 585501.3.peg.772, g.2530.peg.2170, g.2530.peg.2157, g.2530.peg.1043, g.2530.peg.2235, 585501.3.peg.1503, 585501.3.peg.2289, 585501.3.peg.1447, g.2530.peg.288, g.2530.peg.1478, g.2530.peg.14, g.2530.peg.1026, 585501.3.peg.609, 585501.3.peg.43, 585501.3.peg.1874, g.2530.peg.765, g.2530.peg.1219, 585501.3.peg.44

Subsystem: Glycolysis/gluconeogenesis